One subsystem of BtaSBML2964 (kaist-sbml/BtaSBML2964), a genome-scale metabolic model of Homo sapiens: 47 reactions and 49 genes.

reaction | equation | compartment | EC | gene rule | PMID
oxalosuccinate carboxy-lyase (2-oxoglutarate-forming) | H+ + oxalosuccinate -> AKG + CO2 | cytosol | 1.1.1.42 | IDH2 or IDH1 | 16489927, 9866202
oxalosuccinate carboxy-lyase (2-oxoglutarate-forming) | H+ + oxalosuccinate -> AKG + CO2 | mitochondria | 1.1.1.42 | IDH2 or IDH1 | 16489927, 9866202
MAR04209 | AKG + H+ + thiamin-PP -> 3-carboxy-1-hydroxypropyl-ThPP + CO2 | mitochondria | 1.2.4.2 | OGDH or OGDHL or DHTKD1 | 10676873, 3207422
MAR06413 | 3-carboxy-1-hydroxypropyl-ThPP + lipoamide -> S-succinyldihydrolipoamide + thiamin-PP | mitochondria | 1.2.4.2 | OGDH or OGDHL or DHTKD1 | 10676873
succinyl-CoA:enzyme N6-(dihydrolipoyl)lysine S-succinyltransferase | CoA + S-succinyldihydrolipoamide <-> dihydrolipoamide + succinyl-CoA | mitochondria | 2.3.1.61 | DLST | 8076640, 9620315
succinyl-CoA:acetoacetate CoA-transferase | acetoacetate + succinyl-CoA -> acetoacetyl-CoA + succinate | mitochondria | 2.8.3.5 | OXCT2 or OXCT1 or OXCT2 [LOC100297708] | 8751852
Succinate:CoA ligase (GDP-forming) | CoA + GTP + succinate <-> GDP + Pi + succinyl-CoA | mitochondria | 6.2.1.4 | SUCLG2 and SUCLG1 and SUCLA2 | 2943604, 3422742, 3956747, 9765291
Succinate:CoA ligase (ADP-forming) | ADP + Pi + succinyl-CoA <-> ATP + CoA + succinate | mitochondria | 6.2.1.5 | SUCLG2 and SUCLG1 and SUCLA2 | 2943604, 3956747, 9765291
succinate:quinone oxidoreductase | fumarate + ubiquinol <-> succinate + ubiquinone | mitochondria | 1.3.5.1 | SDHD and SDHB and SDHC and SDHA | 2843227
succinate:FAD oxidoreductase | FADH2 + fumarate <-> FAD + succinate | mitochondria | 1.3.5.1 | SDHD and SDHB and SDHC and SDHA | -
2-oxoglutarate:NAD+ 2-oxidoreductase (CoA-succinylating) | AKG + CoA + NAD+ -> CO2 + NADH + succinyl-CoA | mitochondria | 1.2.4.2 | OGDH and DLST and DLD | 18004749, 18206986, 3207422
2-oxoglutarate:[dihydrolipoyllysine-residue succinyltransferase]-lipoyllysine 2-oxidoreductase (decarboxylating, acceptor-succinylating) | AKG + H+ + lipoamide -> CO2 + S-succinyldihydrolipoamide | mitochondria | 1.2.4.2 | OGDH or OGDHL or DHTKD1 | 10676873
oxalosuccinate carboxy-lyase (2-oxoglutarate-forming) | H+ + oxalosuccinate -> AKG + CO2 | peroxisome | 1.1.1.42 | IDH2 or IDH1 | 16489927, 9866202
acetyl-CoA:oxaloacetate C-acetyltransferase [(pro-S)-carboxymethyl-forming, ADP-phosphorylating] | ATP + citrate + CoA -> acetyl-CoA + ADP + OAA + Pi | cytosol | 2.3.3.8 | ACLY | 1371749, 7417478
(S)-malate:NAD+ oxidoreductase | H+ + NADH + OAA <-> malate + NAD+ | cytosol | 1.1.1.37 | MDH1 or MDH1B | 6625603, 7305925
(S)-malate hydro-lyase (fumarate-forming) | fumarate + H2O <-> malate | cytosol | 4.2.1.2 | FH | 7287666
(S)-malate hydro-lyase (fumarate-forming) | fumarate + H2O <-> malate | mitochondria | 4.2.1.2 | FH | 7287666
(S)-malate:NAD+ oxidoreductase | H+ + NADH + OAA <-> malate + NAD+ | mitochondria | 1.1.1.37 | MDH2 | 6625603, 7305925
citrate hydroxymutase | citrate <-> isocitrate | cytosol | 4.2.1.3 | ACO1 or IREB2 | 15263083, 16511074
Isocitrate:NADP+ oxidoreductase (decarboxylating) | isocitrate + NADP+ -> AKG + CO2 + NADPH | cytosol | 1.1.1.42 | IDH2 or IDH1 | 10521434, 15173171
Isocitrate:NADP+ oxidoreductase | H+ + NADPH + oxalosuccinate <-> isocitrate + NADP+ | cytosol | 1.1.1.42 | IDH2 or IDH1 | 10521434, 16489927, 9866202
citrate hydro-lyase (cis-aconitate-forming) | cis-aconitate + H2O <-> citrate | mitochondria | 4.2.1.3 | ACO1 or ACO2 | 15263083, 16511074
acetyl-CoA:oxaloacetate C-acetyltransferase (thioester-hydrolysing) | citrate + CoA + H+ <-> acetyl-CoA + H2O + OAA | mitochondria | 2.3.3.1, 2.3.3.3 | CS | 12549038
citrate hydroxymutase | citrate <-> isocitrate | mitochondria | 4.2.1.3 | ACO1 or ACO2 | 15263083, 16511074
isocitrate:NAD+ oxidoreductase (decarboxylating) | isocitrate + NAD+ -> AKG + CO2 + NADH | mitochondria | 1.1.1.41 | IDH3G and IDH3A and IDH3B | -
Isocitrate:NADP+ oxidoreductase (decarboxylating) | isocitrate + NADP+ -> AKG + CO2 + NADPH | mitochondria | 1.1.1.42 | IDH2 or IDH1 | -
Isocitrate:NADP+ oxidoreductase | H+ + NADPH + oxalosuccinate <-> isocitrate + NADP+ | mitochondria | 1.1.1.42 | IDH2 or IDH1 | 10521434, 16489927, 9866202
MAR04588 | H+ + NADH + oxalosuccinate <-> isocitrate + NAD+ | mitochondria | 1.1.1.42 | IDH2 or IDH1 | 10521434, 16489927, 18484410, 9866202
isocitrate hydro-lyase (cis-aconitate-forming) | cis-aconitate + H2O <-> isocitrate | mitochondria | 4.2.1.3 | ACO1 or ACO2 | 15263083, 16511074
citrate oxaloacetate-lyase (forming acetate from the pro-S carboxymethyl group of citrate) | citrate -> acetate + OAA | mitochondria | 4.1.-.- | CLYBL | 11741334
D-glycerate:NADP+ 2-oxidoreductase | H+ + hydroxypyruvate + NADPH -> glycerate + NADP+ | cytosol | 1.1.1.79, 1.1.1.81 | GRHPR | 2689175, 4835376, 8120891, 9463747
ATP:(R)-glycerate 2-phosphotransferase | ATP + glycerate -> 2-phospho-D-glycerate + ADP + H+ | cytosol | - | - | -
Isocitrate:NADP+ oxidoreductase | H+ + NADPH + oxalosuccinate <-> isocitrate + NADP+ | peroxisome | 1.1.1.42 | IDH2 or IDH1 | 10521434, 16489927, 9866202
glycolate:oxygen 2-oxidoreductase | glycolate + O2 -> glyoxalate + H2O2 | peroxisome | 1.1.3.15 | HAO2 | -
Glyoxylate:oxygen oxidoreductase | glyoxalate + H2O + O2 -> H+ + H2O2 + oxalate | peroxisome | 1.1.3.15 | HAO2 | -
MAR08772 | ATP + D-xylulose -> ADP + D-xylulose-1-phosphate + H+ | cytosol | 2.7.1.3 | KHK | -
L-xylulose 1-phosphate glycolaldehyde-lyase (glycerone-phosphate-forming) | D-xylulose-1-phosphate <-> DHAP + glycolaldehyde | cytosol | 4.1.2.13 | ALDOC or ALDOA or ALDOB or LOC112694756 [LOC132343858] | -
glycolaldehyde:NAD+ oxidoreductase | glycolaldehyde + H2O + NAD+ -> glycolate + 2 H+ + NADH | cytosol | 1.2.1.4, 1.2.1.5 | ALDH7A1 or ALDH3B1 or ALDH3A2 or ALDH9A1 or ALDH1A3 or ALDH3A1 | -
hydroxypyruvate carboxy-lyase (glycolaldehyde-forming) | H+ + hydroxypyruvate -> CO2 + glycolaldehyde | cytosol | - | - | -
hydroxypyruvate carboxy-lyase (glycolaldehyde-forming) | H+ + hydroxypyruvate -> CO2 + glycolaldehyde | mitochondria | - | - | -
glycolaldehyde:NAD+ oxidoreductase | glycolaldehyde + H2O + NAD+ -> glycolate + 2 H+ + NADH | mitochondria | 1.2.1.3 | ALDH7A1 or ALDH1B1 or ALDH3A2 or ALDH9A1 or ALDH2 | -
glycolate:NADP+ oxidoreductase | glyoxalate + H+ + NADPH -> glycolate + NADP+ | mitochondria | - | GRHPR | -
MAR08780 | glyoxalate + H2O + NAD+ -> 2 H+ + NADH + oxalate | cytosol | 1.1.1.27 | LDHB or LDHD or UEVLD or LDHAL6B | -
D-Glycerate:NAD+ 2-oxidoreductase | H+ + hydroxypyruvate + NADH -> glycerate + NAD+ | cytosol | 1.1.1.79, 1.1.1.81 | GRHPR | -
Hydroxypyruvate Reductase (NADH) | 3 H+ + 2 hydroxypyruvate + NADH -> NAD+ + 2 (S)-Glycerate | cytosol | 1.1.1.27 | (LDHB and LDHA) or LDHD or LDHAL6B | 14635115, 5635456
Malate Dehydrogenase, Peroxisomal | NAD+ + malate <-> H+ + NADH + OAA | peroxisome | - | - | 17173541
Citrate Lyase | citrate -> acetate + OAA | cytosol | 4.1.3.6 | CLYBL | 11741334

Subsystem: Tricarboxylic acid cycle and glyoxylate/dicarboxylate metabolism